Cardiolipin Biosynthesis CL(i-12:0/i-12:0/13:0/a-15:0) (SMP0430971)

Organism: Mus musculus
Category: Metabolite Pathway / Metabolic

Summary
Cardiolipin (CL) is an important component of the inner mitochondrial membrane where it constitutes about 20% of the total lipid composition. It is essential for the optimal function of numerous enzymes that are involved in mitochondrial energy metabolism (Wikipedia). Cardiolipin biosynthesis occurs mainly in the mitochondria, but there also exists an alternative synthesis route for CDP-diacylglycerol that takes place in the endoplasmic reticulum. This second route may supplement this pathway. All membrane-localized enzymes are coloured dark green in the image. First, dihydroxyacetone phosphate (or glycerone phosphate) from glycolysis is used by the cytosolic enzyme glycerol-3-phosphate dehydrogenase [NAD(+)] to synthesize sn-glycerol 3-phosphate. Second, the mitochondrial outer membrane enzyme glycerol-3-phosphate acyltransferase esterifies an acyl-group to the sn-1 position of sn-glycerol 3-phosphate to form 1-acyl-sn-glycerol 3-phosphate (lysophosphatidic acid or LPA). Third, the enzyme 1-acyl-sn-glycerol-3-phosphate acyltransferase converts LPA into phosphatidic acid (PA or 1,2-diacyl-sn-glycerol 3-phosphate) by esterifying an acyl-group to the sn-2 position of the glycerol backbone. PA is then transferred to the inner mitochondrial membrane to continue cardiolipin synthesis. Fourth, magnesium-dependent phosphatidate cytidylyltransferase catalyzes the conversion of PA into CDP-diacylglycerol. Fifth, CDP-diacylglycerol--glycerol-3-phosphate 3-phosphatidyltransferase synthesizes phosphatidylglycerophosphate (PGP). Sixth, phosphatidylglycerophosphatase and protein-tyrosine phosphatase dephosphorylates PGP to form phosphatidylglycerol (PG). Last, cardiolipin synthase catalyzes the synthesis of cardiolipin by transferring a phosphatidyl group from a second CDP-diacylglycerol to PG. It requires a divalent metal cation cofactor.

References
PMID 3027100, PMID 3755721, PMID 3015943, PMID 1721057, PMID 16682971, PMID 16141072